One subsystem of AGORA2 Streptococcus mutans TCI 85, a genome-scale metabolic model of Streptococcus mutans TCI 85, version 2.01: 5 reactions and 14 genes.

- 3,4-Dihydroxymandelaldehyde + H+ + NADH <-> 3,4-Dihydroxyphenylethyleneglycol + NAD+ in the cytosol. 3, 4-Dihydroxyphenylethyleneglycol:NAD+ Oxidoreductase (EC 1.1.1.1), encoded by K5G_RS0100695 or K5G_RS0108390.
- NAD+ + Prephenate -> 3-(4-hydroxyphenyl)pyruvate + CO2 + NADH in the cytosol. prephenate dehydrogenase (EC 1.3.1.12), encoded by WP_002261935.1 or K5G_RS0103515.
- 2-Oxoglutarate + L-tyrosine <-> 3-(4-hydroxyphenyl)pyruvate + L-glutamate in the cytosol. Tyrosine Transaminase (EC 2.6.1.1, 2.6.1.5, 2.6.1.57, 2.6.1.9), encoded by (WP_002310343.1 or K5G_RS0102885 or K5G_RS0103665 or K5G_RS0105980) or K5G_RS0100145 or (unknown gene and (WP_002263171.1 or K5G_RS0105790)).
- NADP+ + Prephenate -> 3-(4-hydroxyphenyl)pyruvate + CO2 + NADPH in the cytosol. PrephenateNADP+ oxidoreductase(decarboxylating) (EC 1.3.1.13), encoded by K5G_RS0103515 or WP_002261935.1.
- ATP + H+ + Protein tyrosine <-> Protein Tyrosine Phosphate + ADP in the cytosol. ATP:[protein]-L-tyrosine O-phosphotransferase (receptor-type), encoded by WP_002262959.1 or WP_002263236.1 or K5G_RS0100235.

Subsystem: Tyrosine metabolism